AGORA2 Escherichia coli E1520: Butanoate metabolism
Organism: Escherichia coli E1520
9 reactions and 10 genes.

reaction | equation | compartment | EC | gene rule | PMID
3HBCOAE: (S)-3-Hydroxybutanoyl-coa[c] 3-epimerase | (S)-3-hydroxybutanoyl-CoA(4-) <=> (R)-3-hydroxybutanoyl-CoA(4-) | cytosol | 5.1.2.3 | (ERCG_RS11905 or ERCG_RS00805) or (ERCG_RS00805 or ERCG_RS11905) | -
ACACCTr: Acetyl-CoA:acetoacetyl-CoA transferase, reversible | Acetoacetyl-CoA + Acetate <=> Acetoacetate + Acetyl-CoA | cytosol | 2.8.3.8 | (ERCG_RS12510 or ERCG_RS15275) and (ERCG_RS15275 or ERCG_RS24985) | -
BDH: (R)-3-Hydroxybutanoate:NAD+ oxidoreductase | (R)-3-hydroxybutyrate + Nicotinamide adenine dinucleotide <=> Acetoacetate + proton + Nicotinamide adenine dinucleotide - reduced | cytosol | 1.1.1.30 | ERCG_RS08020 | -
BUTCTr: Acetyl-CoA:butyrate-CoA transferase, reversible | Acetate + Butanoyl-CoA <=> Acetyl-CoA + Butyrate | cytosol | 2.8.3.8 | (ERCG_RS15275 or ERCG_RS12510) and (ERCG_RS15275 or ERCG_RS24985) | -
GLUTCOADH2: glutaryl-CoA dehydrogenase | Flavin adenine dinucleotide oxidized + glutaryl-CoA(5-) + proton => crotonoyl-CoA(4-) + Carbon dioxide + Flavin adenine dinucleotide reduced | cytosol | 1.3.8.6 | - | -
ACOAD1: acyl-CoA dehydrogenase (butanoyl-CoA) | crotonoyl-CoA(4-) + proton + Nicotinamide adenine dinucleotide - reduced <=> Butanoyl-CoA + Nicotinamide adenine dinucleotide | cytosol | 1.3.8.1 | ERCG_RS22370 | -
MALDDH: malate decarboxylating oxidoreductase (decarboxylating) | D-Malate + Nicotinamide adenine dinucleotide => Carbon dioxide + Nicotinamide adenine dinucleotide - reduced + Pyruvate | cytosol | 1.1.1.83 | ERCG_RS14780 and ERCG_RS14780 | -
SSALxr: succinate-semialdehyde dehydrogenase (NAD), reversible | Water + Nicotinamide adenine dinucleotide + Succinic semialdehyde <=> 2 proton + Nicotinamide adenine dinucleotide - reduced + Succinate | cytosol | 1.2.1.16, 1.2.1.24 | ERCG_RS15915 | -
SSALyr: succinate-semialdehyde dehydrogenase (NADP), reversible | Water + Nicotinamide adenine dinucleotide phosphate + Succinic semialdehyde <=> 2 proton + Nicotinamide adenine dinucleotide phosphate - reduced + Succinate | cytosol | 1.2.1.16 | ERCG_RS07655 | -

Genes: ERCG_RS11905, ERCG_RS00805, ERCG_RS12510, ERCG_RS15275, ERCG_RS24985, ERCG_RS22370, ERCG_RS08020, ERCG_RS14780, ERCG_RS15915, ERCG_RS07655